Nostoc-punctiforme (paromita98/RECONSTRUCTION-OF-GENOME-SCALE-METABOLIC-MODEL): xanthohumol biosynthesis
Organism: Nostoc punctiforme
6 reactions and 1 gene.

1. 4-Coumarate:CoA ligase (AMP-forming) (rxn01182_c0), EC 6.2.1.12
   ATP + CoA + 4-Coumarate => PPi + H+ + AMP + 4-Coumaroyl-CoA  (cytosol)

2. Caffeate:CoA ligase (AMP-forming) (rxn01427_c0), EC 6.2.1.12
   ATP + CoA + Caffeate => PPi + H+ + AMP + Caffeoyl-CoA  (cytosol)

3. Ferulate:CoA ligase (AMP-forming) (rxn01571_c0), EC 6.2.1.34
   ATP + CoA + Ferulate => PPi + H+ + AMP + Feruloyl-CoA  (cytosol)
   Genes: NC_010628_1_2510870_2509419

4. Sinapate:CoA ligase (AMP-forming) (rxn01590_c0), EC 6.2.1.12
   ATP + CoA + Sinapate => PPi + H+ + AMP + Sinapoyl-CoA  (cytosol)

5. trans-Cinnamate:CoA ligase (AMP-forming) (rxn01613_c0), EC 6.2.1.12
   ATP + CoA + (E)-Cinnamate => PPi + H+ + AMP + Cinnamoyl-CoA  (cytosol)

6. 4-coumarate:CoA ligase (AMP-forming) (rxn04437_c0), EC 6.2.1.12
   ATP + CoA + 5-Hydroxyferulate => PPi + AMP + 5-Hydroxyferuloyl-CoA  (cytosol)